peptido-conjugates in tissue regeneration biosynthesis in an organism or community that the file does not name
Subsystem of Fischerella-sp-NIES-3754 (paromita98/RECONSTRUCTION-OF-GENOME-SCALE-METABOLIC-MODEL), a genome-scale metabolic model of an organism or community that the file does not name. It holds 12 reactions and 1 gene.

- H2O + GSH -> L-Glutamate + Cys-Gly in the cytosol. glutathione gamma-glutamylaminopeptidase (EC 3.4.19.13), encoded by NZ_AP017305_1_1025985_1024255.
- H2O + Leukotriene C4 <-> L-Glutamate + LTD4 in the cytosol. leukotriene-C4 hydrolase (EC 2.3.2.2), encoded by NZ_AP017305_1_1025985_1024255.
- L-Glutamate + L-3-Cyanoalanine <-> H2O + gamma-Glutamyl-beta-cyanoalanine in the cytosol. (5-Glutamyl)-peptide:amino-acid 5-glutamyltransferase (EC 2.3.2.2), encoded by NZ_AP017305_1_1025985_1024255.
- H+ + L-Glutamate + L-3-Cyanoalanine -> H2O + CO2 + gamma-Glutamyl-3-aminopropiononitrile in the cytosol. gamma-glutamyltranspeptidase family protein (EC 2.3.2.2), encoded by NZ_AP017305_1_1025985_1024255.
- L-Glutamate + 3-Aminopropiononitrile <-> H2O + gamma-Glutamyl-3-aminopropiononitrile in the cytosol. gamma-Glutamyl-beta-aminopropiononitrile amidohydrolase (EC 2.3.2.2), encoded by NZ_AP017305_1_1025985_1024255.
- Leukotriene C4 + Amino acid <-> LTD4 + 5-L-Glutamyl amino acid in the cytosol. (5-Glutamyl)-peptide:amino-acid 5-glutamyltransferase (EC 2.3.2.2), encoded by NZ_AP017305_1_1025985_1024255.
- H+ + (5-L-Glutamyl)-peptide + Amino acid <-> Peptide + 5-L-Glutamyl amino acid in the cytosol. (5-L-glutamyl)-peptide:amino-acid 5-glutamyltransferase (EC 2.3.2.2), encoded by NZ_AP017305_1_1025985_1024255.
- H+ + Taurine + (5-L-Glutamyl)-peptide <-> 5-Glutamyl-taurine + Peptide in the cytosol. (5-L-glutamyl)-peptide:taurine 5-glutamyltransferase (EC 2.3.2.2), encoded by NZ_AP017305_1_1025985_1024255.
- H+ + (5-L-Glutamyl)-peptide + Se-Methylselenocysteine <-> Peptide + 5-L-Glutamyl-Se-methylselenocysteine in the cytosol. (5-L-glutamyl)-peptide:Se-Methylselenocysteine 5-glutamyltransferase (EC 2.3.2.2), encoded by NZ_AP017305_1_1025985_1024255.
- GSH + L-Amino acid <-> Cys-Gly + (5-L-Glutamyl)-L-amino acid in the cytosol. glutathione:L-amino-acid 5-glutamyltransferase (EC 2.3.2.2), encoded by NZ_AP017305_1_1025985_1024255.
- H2O + R-S-Glutathione -> L-Glutamate + R-S-Alanylglycine in the cytosol. gamma-glutamyltranspeptidase family protein (EC 2.3.2.2), encoded by NZ_AP017305_1_1025985_1024255.
- H2O + H+ + R-S-Glutathione -> L-Glutamate + R-S-Cysteinylglycine in the cytosol. (5-Glutamyl)-peptide:amino-acid 5-glutamyltransferase (EC 2.3.2.2), encoded by NZ_AP017305_1_1025985_1024255.